ecoli567_splt_prpd (antoniofranky/COCOA.jl): genome-scale metabolic model of Escherichia coli str. K-12 substr. MG1655
File ecoli567_splt_prpd.xml in the GitHub repository antoniofranky/COCOA.jl.

The model has 567 reactions, 592 metabolites and 133 genes. Metabolites by compartment: cytosol 576, extracellular space 16.
The model file names no subsystems; reactions are grouped by the subsystem or pathway that their identifiers have in BiGG, VMH, KEGG or MetaCyc, so a group may be only a fragment of its pathway.

Subsystems (reactions, genes):
- Reactions with no subsystem: 508, 133
- Transport: 37, 47
- Exchange and demand reactions: 15, 0
- Transport, extracellular: 4, 0
- Biomass and maintenance functions: 2, 0
- C4 photosynthetic carbon assimilation cycle, NADP-ME type: 1, 0

Biomass reaction Biomass Objective Function with GAM: 1.496 3-Phospho-D-glycerate + 3.7478 Acetyl-CoA + 59.81 ATP C10H12N5O13P3 + 0.361 D-Erythrose 4-phosphate + 0.0709 D-Fructose 6-phosphate + 0.129 Glyceraldehyde 3-phosphate + 0.205 D-Glucose 6-phosphate + 0.2557 L-Glutamine + 4.9414 L-Glutamate + 59.81 H2O + 3.547 Nicotinamide adenine dinucleotide + 13.0279 Nicotinamide adenine dinucleotide phosphate - reduced + 1.7867 Oxaloacetate + 0.5191 Phosphoenolpyruvate + 2.8328 Pyruvate + 0.8977 Alpha-D-Ribose 5-phosphate => 59.81 ADP C10H12N5O10P2 + 4.1182 2-Oxoglutarate + 3.7478 Coenzyme A + 59.81 H+ + 3.547 Nicotinamide adenine dinucleotide - reduced + 13.0279 Nicotinamide adenine dinucleotide phosphate + 59.81 Phosphate